SRR9275157.asm1 (Gibbons-Lab/2021_microbiome_course_data): ATP-driven transport
Organism: an organism or community that the file does not name
10 reactions and 7 genes.
The model file names no subsystems; reactions are grouped by the subsystem or pathway that their identifiers have in BiGG, VMH, KEGG or MetaCyc, so a group may be only a fragment of its pathway.

- L-Arginine [extracellular space] + ATP [cytosol] + H2O [cytosol] -> ADP [cytosol] + L-Arginine [cytosol] + H+ [cytosol] + Phosphate [cytosol]. L-arginine transport via ABC system (EC 3.6.3.21), encoded by k141_143_58 or k141_38_23 or k141_69_48 or k141_6_8 or k141_91_7.
- L-Asparagine [extracellular space] + ATP [cytosol] + H2O [cytosol] -> ADP [cytosol] + L-Asparagine [cytosol] + H+ [cytosol] + Phosphate [cytosol]. L-asparagine transport via ABC system, encoded by k141_143_58 or k141_6_8 or k141_91_7.
- ATP [cytosol] + Glycine [extracellular space] + H2O [cytosol] -> ADP [cytosol] + Glycine [cytosol] + H+ [cytosol] + Phosphate [cytosol]. Glycine transport via ABC system, encoded by k141_143_58 or k141_6_8 or k141_91_7.
- ATP [cytosol] + H2O [cytosol] + L-Lysine [extracellular space] -> ADP [cytosol] + H+ [cytosol] + L-Lysine [cytosol] + Phosphate [cytosol]. L-lysine transport via ABC system (EC 3.6.3.21), encoded by k141_143_58 or k141_6_8 or k141_91_7.
- ATP [cytosol] + H2O [cytosol] + Sodium [extracellular space] -> ADP [cytosol] + H+ [cytosol] + Sodium [cytosol] + Phosphate [cytosol]. NAabc, encoded by k141_87_26.
- ATP [cytosol] + H2O [cytosol] + L-Phenylalanine [extracellular space] -> ADP [cytosol] + H+ [cytosol] + L-Phenylalanine [cytosol] + Phosphate [cytosol]. PHEabc, encoded by k141_143_58 or k141_6_8 or k141_91_7.
- ATP [cytosol] + H2O [cytosol] + L-Serine [extracellular space] -> ADP [cytosol] + H+ [cytosol] + Phosphate [cytosol] + L-Serine [cytosol]. L-serine transport via ABC system, encoded by k141_143_58 or k141_6_8 or k141_91_7.
- ATP [cytosol] + H2O [cytosol] + L-Threonine [extracellular space] -> ADP [cytosol] + H+ [cytosol] + Phosphate [cytosol] + L-Threonine [cytosol]. L-threonine transport via ABC system, encoded by k141_143_58 or k141_46_82 or k141_6_8 or k141_91_7.
- ATP [cytosol] + H2O [cytosol] + L-Tryptophan [extracellular space] -> ADP [cytosol] + H+ [cytosol] + Phosphate [cytosol] + L-Tryptophan [cytosol]. TRPabc, encoded by k141_143_58 or k141_6_8 or k141_91_7.
- ATP [cytosol] + H2O [cytosol] + L-Tyrosine [extracellular space] -> ADP [cytosol] + H+ [cytosol] + Phosphate [cytosol] + L-Tyrosine [cytosol]. TYRabc, encoded by k141_143_58 or k141_6_8 or k141_91_7.